Pathway: Metabolic pathways - Aquarana catesbeiana (American bullfrog) (part 1 of 12)
KEGG pathway acat01100
Organism: Aquarana catesbeiana (American bullfrog) (Eukaryotes > Animals > Amphibians > Anura)
Genes are placed on KEGG's reference pathway by orthology. The organism may not use every step.
Class: Pathway map

Fatty acid biosynthesis, elongation (module M00083, complete in this genome)
(1) Acetyl-[acyl-carrier protein] + Malonyl-[acyl-carrier protein] <=> Acetoacetyl-[acp]. Acetyl-[acyl-carrier protein] + Malonyl-[acyl-carrier protein] <=> Acetoacetyl-[acp] + CO2 + Acyl-carrier protein (R04355, EC 2.3.1.179, 2.3.1.85). Catalysed by fatty acid synthase, animal type: FASN (141113531); 3-oxoacyl-[acyl-carrier-protein] synthase II: OXSM (141144501).
(2) Acetoacetyl-[acp] <=> (3R)-3-Hydroxybutanoyl-[acyl-carrier protein]. (3R)-3-Hydroxybutanoyl-[acyl-carrier protein] + NADP+ <=> Acetoacetyl-[acp] + NADPH + H+ (R04533, EC 2.3.1.85, 1.1.1.-). Catalysed by fatty acid synthase, animal type: FASN; carbonyl reductase 4 / 3-oxoacyl-[acyl-carrier protein] reductase beta subunit: CBR4 (141113217).
(3) (3R)-3-Hydroxybutanoyl-[acyl-carrier protein] <=> But-2-enoyl-[acyl-carrier protein]. (3R)-3-Hydroxybutanoyl-[acyl-carrier protein] <=> But-2-enoyl-[acyl-carrier protein] + H2O (R04428, EC 2.3.1.85, 4.2.1.-). Catalysed by fatty acid synthase, animal type: FASN; 3-hydroxyacyl-thioester dehydratase, animal type: RPP14 (141103056).
(4) But-2-enoyl-[acyl-carrier protein] <=> Butyryl-[acp]. Butyryl-[acp] + NADP+ <=> But-2-enoyl-[acyl-carrier protein] + NADPH + H+ (R04430, EC 2.3.1.85, 1.3.1.-). Catalysed by fatty acid synthase, animal type: FASN; mitochondrial enoyl-[acyl-carrier protein] reductase / trans-2-enoyl-CoA reductase: MECR (141128329), 141140271.
(5) Butyryl-[acp] + Malonyl-[acyl-carrier protein] <=> 3-Oxohexanoyl-[acp]. Butyryl-[acp] + Malonyl-[acyl-carrier protein] <=> 3-Oxohexanoyl-[acp] + CO2 + Acyl-carrier protein (R04952, EC 2.3.1.179, 2.3.1.85). Catalysed by fatty acid synthase, animal type: FASN; 3-oxoacyl-[acyl-carrier-protein] synthase II: OXSM.
(6) 3-Oxohexanoyl-[acp] <=> (3R)-3-Hydroxyhexanoyl-[acyl-carrier protein]. (3R)-3-Hydroxyhexanoyl-[acyl-carrier protein] + NADP+ <=> 3-Oxohexanoyl-[acp] + NADPH + H+ (R04953, EC 2.3.1.85, 1.1.1.-). Catalysed by fatty acid synthase, animal type: FASN; carbonyl reductase 4 / 3-oxoacyl-[acyl-carrier protein] reductase beta subunit: CBR4.
(7) (3R)-3-Hydroxyhexanoyl-[acyl-carrier protein] <=> trans-Hex-2-enoyl-[acp]. (3R)-3-Hydroxyhexanoyl-[acyl-carrier protein] <=> trans-Hex-2-enoyl-[acp] + H2O (R04954, EC 2.3.1.85, 4.2.1.-). Catalysed by fatty acid synthase, animal type: FASN; 3-hydroxyacyl-thioester dehydratase, animal type: RPP14.
(8) trans-Hex-2-enoyl-[acp] <=> Hexanoyl-[acp]. Hexanoyl-[acp] + NADP+ <=> trans-Hex-2-enoyl-[acp] + NADPH + H+ (R04956, EC 2.3.1.85, 1.3.1.-). Catalysed by fatty acid synthase, animal type: FASN; mitochondrial enoyl-[acyl-carrier protein] reductase / trans-2-enoyl-CoA reductase: MECR, 141140271.
(9) Hexanoyl-[acp] + Malonyl-[acyl-carrier protein] <=> 3-Oxooctanoyl-[acp]. Hexanoyl-[acp] + Malonyl-[acyl-carrier protein] <=> 3-Oxooctanoyl-[acp] + CO2 + Acyl-carrier protein (R04957, EC 2.3.1.179, 2.3.1.85). Catalysed by fatty acid synthase, animal type: FASN; 3-oxoacyl-[acyl-carrier-protein] synthase II: OXSM.
(10) 3-Oxooctanoyl-[acp] <=> (3R)-3-Hydroxyoctanoyl-[acyl-carrier protein]. (3R)-3-Hydroxyoctanoyl-[acyl-carrier protein] + NADP+ <=> 3-Oxooctanoyl-[acp] + NADPH + H+ (R04536, EC 2.3.1.85, 1.1.1.-). Catalysed by fatty acid synthase, animal type: FASN; carbonyl reductase 4 / 3-oxoacyl-[acyl-carrier protein] reductase beta subunit: CBR4.
(11) (3R)-3-Hydroxyoctanoyl-[acyl-carrier protein] <=> trans-Oct-2-enoyl-[acp]. (3R)-3-Hydroxyoctanoyl-[acyl-carrier protein] <=> trans-Oct-2-enoyl-[acp] + H2O (R04537, EC 2.3.1.85, 4.2.1.-). Catalysed by fatty acid synthase, animal type: FASN; 3-hydroxyacyl-thioester dehydratase, animal type: RPP14.
(12) trans-Oct-2-enoyl-[acp] <=> Octanoyl-[acp]. Octanoyl-[acp] + NADP+ <=> trans-Oct-2-enoyl-[acp] + NADPH + H+ (R04959, EC 2.3.1.85, 1.3.1.-). Catalysed by fatty acid synthase, animal type: FASN; mitochondrial enoyl-[acyl-carrier protein] reductase / trans-2-enoyl-CoA reductase: MECR, 141140271.
(13) Octanoyl-[acp] + Malonyl-[acyl-carrier protein] <=> 3-Oxodecanoyl-[acp]. Octanoyl-[acp] + Malonyl-[acyl-carrier protein] <=> 3-Oxodecanoyl-[acp] + CO2 + Acyl-carrier protein (R04960, EC 2.3.1.179, 2.3.1.85). Catalysed by fatty acid synthase, animal type: FASN; 3-oxoacyl-[acyl-carrier-protein] synthase II: OXSM.
(14) 3-Oxodecanoyl-[acp] <=> (3R)-3-Hydroxydecanoyl-[acyl-carrier protein]. (3R)-3-Hydroxydecanoyl-[acyl-carrier protein] + NADP+ <=> 3-Oxodecanoyl-[acp] + NADPH (R04534, EC 2.3.1.85, 1.1.1.-). Catalysed by fatty acid synthase, animal type: FASN; carbonyl reductase 4 / 3-oxoacyl-[acyl-carrier protein] reductase beta subunit: CBR4.
(15) (3R)-3-Hydroxydecanoyl-[acyl-carrier protein] <=> trans-Dec-2-enoyl-[acp]. (3R)-3-Hydroxydecanoyl-[acyl-carrier protein] <=> trans-Dec-2-enoyl-[acp] + H2O (R04535, EC 2.3.1.85, 4.2.1.-). Catalysed by fatty acid synthase, animal type: FASN; 3-hydroxyacyl-thioester dehydratase, animal type: RPP14.
(16) trans-Dec-2-enoyl-[acp] <=> Decanoyl-[acp]. Decanoyl-[acp] + NADP+ <=> trans-Dec-2-enoyl-[acp] + NADPH + H+ (R04962, EC 2.3.1.85, 1.3.1.-). Catalysed by fatty acid synthase, animal type: FASN; mitochondrial enoyl-[acyl-carrier protein] reductase / trans-2-enoyl-CoA reductase: MECR, 141140271.
(17) Decanoyl-[acp] + Malonyl-[acyl-carrier protein] <=> 3-Oxododecanoyl-[acp]. Decanoyl-[acp] + Malonyl-[acyl-carrier protein] <=> 3-Oxododecanoyl-[acp] + CO2 + Acyl-carrier protein (R04963, EC 2.3.1.179, 2.3.1.85). Catalysed by fatty acid synthase, animal type: FASN; 3-oxoacyl-[acyl-carrier-protein] synthase II: OXSM.
(18) 3-Oxododecanoyl-[acp] <=> (3R)-3-Hydroxydodecanoyl-[acyl-carrier protein]. (3R)-3-Hydroxydodecanoyl-[acyl-carrier protein] + NADP+ <=> 3-Oxododecanoyl-[acp] + NADPH + H+ (R04964, EC 2.3.1.85, 1.1.1.-). Catalysed by fatty acid synthase, animal type: FASN; carbonyl reductase 4 / 3-oxoacyl-[acyl-carrier protein] reductase beta subunit: CBR4.
(19) (3R)-3-Hydroxydodecanoyl-[acyl-carrier protein] <=> trans-Dodec-2-enoyl-[acp]. (3R)-3-Hydroxydodecanoyl-[acyl-carrier protein] <=> trans-Dodec-2-enoyl-[acp] + H2O (R04965, EC 2.3.1.85, 4.2.1.-). Catalysed by fatty acid synthase, animal type: FASN; 3-hydroxyacyl-thioester dehydratase, animal type: RPP14.
(20) trans-Dodec-2-enoyl-[acp] <=> Dodecanoyl-[acyl-carrier protein]. Dodecanoyl-[acyl-carrier protein] + NADP+ <=> trans-Dodec-2-enoyl-[acp] + NADPH + H+ (R04725, EC 2.3.1.85, 1.3.1.-). Catalysed by fatty acid synthase, animal type: FASN; mitochondrial enoyl-[acyl-carrier protein] reductase / trans-2-enoyl-CoA reductase: MECR, 141140271.
(21) Dodecanoyl-[acyl-carrier protein] + Malonyl-[acyl-carrier protein] <=> 3-Oxotetradecanoyl-[acp]. Dodecanoyl-[acyl-carrier protein] + Malonyl-[acyl-carrier protein] <=> 3-Oxotetradecanoyl-[acp] + CO2 + Acyl-carrier protein (R04726, EC 2.3.1.179, 2.3.1.85). Catalysed by fatty acid synthase, animal type: FASN; 3-oxoacyl-[acyl-carrier-protein] synthase II: OXSM.
(22) 3-Oxotetradecanoyl-[acp] <=> (3R)-3-Hydroxytetradecanoyl-[acyl-carrier protein]. (3R)-3-Hydroxytetradecanoyl-[acyl-carrier protein] + NADP+ <=> 3-Oxotetradecanoyl-[acp] + NADPH + H+ (R04566, EC 2.3.1.85, 1.1.1.-). Catalysed by fatty acid synthase, animal type: FASN; carbonyl reductase 4 / 3-oxoacyl-[acyl-carrier protein] reductase beta subunit: CBR4.
(23) (3R)-3-Hydroxytetradecanoyl-[acyl-carrier protein] <=> trans-Tetradec-2-enoyl-[acp]. (3R)-3-Hydroxytetradecanoyl-[acyl-carrier protein] <=> trans-Tetradec-2-enoyl-[acp] + H2O (R04568, EC 2.3.1.85, 4.2.1.-). Catalysed by fatty acid synthase, animal type: FASN; 3-hydroxyacyl-thioester dehydratase, animal type: RPP14.
(24) trans-Tetradec-2-enoyl-[acp] <=> Tetradecanoyl-[acp]. Tetradecanoyl-[acp] + NADP+ <=> trans-Tetradec-2-enoyl-[acp] + NADPH + H+ (R04967, EC 2.3.1.85, 1.3.1.-). Catalysed by fatty acid synthase, animal type: FASN; mitochondrial enoyl-[acyl-carrier protein] reductase / trans-2-enoyl-CoA reductase: MECR, 141140271.
(25) Tetradecanoyl-[acp] + Malonyl-[acyl-carrier protein] <=> 3-Oxohexadecanoyl-[acp]. Tetradecanoyl-[acp] + Malonyl-[acyl-carrier protein] <=> 3-Oxohexadecanoyl-[acp] + CO2 + Acyl-carrier protein (R04968, EC 2.3.1.179, 2.3.1.85). Catalysed by fatty acid synthase, animal type: FASN; 3-oxoacyl-[acyl-carrier-protein] synthase II: OXSM.
(26) 3-Oxohexadecanoyl-[acp] <=> (3R)-3-Hydroxypalmitoyl-[acyl-carrier protein]. (3R)-3-Hydroxypalmitoyl-[acyl-carrier protein] + NADP+ <=> 3-Oxohexadecanoyl-[acp] + NADPH + H+ (R04543, EC 2.3.1.85, 1.1.1.-). Catalysed by fatty acid synthase, animal type: FASN; carbonyl reductase 4 / 3-oxoacyl-[acyl-carrier protein] reductase beta subunit: CBR4.
(27) (3R)-3-Hydroxypalmitoyl-[acyl-carrier protein] <=> trans-Hexadec-2-enoyl-[acp]. (3R)-3-Hydroxypalmitoyl-[acyl-carrier protein] <=> trans-Hexadec-2-enoyl-[acp] + H2O (R04544, EC 2.3.1.85, 4.2.1.-). Catalysed by fatty acid synthase, animal type: FASN; 3-hydroxyacyl-thioester dehydratase, animal type: RPP14.
(28) trans-Hexadec-2-enoyl-[acp] <=> Hexadecanoyl-[acp]. Hexadecanoyl-[acp] + NADP+ <=> trans-Hexadec-2-enoyl-[acp] + NADPH + H+ (R04970, EC 2.3.1.85, 1.3.1.-). Catalysed by fatty acid synthase, animal type: FASN; mitochondrial enoyl-[acyl-carrier protein] reductase / trans-2-enoyl-CoA reductase: MECR, 141140271.

beta-Oxidation (module M00087, complete in this genome)
(1) Palmitoyl-CoA <=> trans-Hexadec-2-enoyl-CoA. Palmitoyl-CoA + FAD <=> trans-Hexadec-2-enoyl-CoA + FADH2 (R01279, EC 1.3.3.6, 1.3.8.7, 1.3.8.8, 1.3.8.9). Catalysed by acyl-CoA oxidase: ACOX1 (141113191), ACOX3 (141117757); acyl-CoA dehydrogenase: ACADM (141103756); long-chain-acyl-CoA dehydrogenase: ACADL (141146847); very long chain acyl-CoA dehydrogenase: ACADVL (141134403).
(2) trans-Hexadec-2-enoyl-CoA <=> (S)-3-Hydroxyhexadecanoyl-CoA. (S)-3-Hydroxyhexadecanoyl-CoA <=> trans-Hexadec-2-enoyl-CoA + H2O (R04738, EC 4.2.1.17). Catalysed by enoyl-CoA hydratase: ECHS1 (141106287); enoyl-CoA hydratase / 3-hydroxyacyl-CoA dehydrogenase / 3,2-trans-enoyl-CoA isomerase: EHHADH (141146819); enoyl-CoA hydratase / long-chain 3-hydroxyacyl-CoA dehydrogenase: HADHA (141139135).
(3) (S)-3-Hydroxyhexadecanoyl-CoA <=> 3-Oxopalmitoyl-CoA. (S)-3-Hydroxyhexadecanoyl-CoA + NAD+ <=> 3-Oxopalmitoyl-CoA + NADH + H+ (R04737, EC 1.1.1.211, 1.1.1.35). Catalysed by 3-hydroxyacyl-CoA dehydrogenase: HADH (141110630); enoyl-CoA hydratase / 3-hydroxyacyl-CoA dehydrogenase / 3,2-trans-enoyl-CoA isomerase: EHHADH; enoyl-CoA hydratase / long-chain 3-hydroxyacyl-CoA dehydrogenase: HADHA.
(4) 3-Oxopalmitoyl-CoA <=> Tetradecanoyl-CoA + Acetyl-CoA. Tetradecanoyl-CoA + Acetyl-CoA <=> CoA + 3-Oxopalmitoyl-CoA (R03991, EC 2.3.1.16). Catalysed by acetyl-CoA acyltransferase 2: ACAA2 (141131838); acetyl-CoA acyltransferase: HADHB (141139136); acetyl-CoA acyltransferase 1: ACAA1 (141144727).
(5) Tetradecanoyl-CoA <=> trans-Tetradec-2-enoyl-CoA. Tetradecanoyl-CoA + FAD <=> trans-Tetradec-2-enoyl-CoA + FADH2 (R03990, EC 1.3.3.6, 1.3.8.7, 1.3.8.8, 1.3.8.9). Catalysed by acyl-CoA oxidase: ACOX1, ACOX3; acyl-CoA dehydrogenase: ACADM; long-chain-acyl-CoA dehydrogenase: ACADL; very long chain acyl-CoA dehydrogenase: ACADVL.
(6) trans-Tetradec-2-enoyl-CoA <=> (S)-3-Hydroxytetradecanoyl-CoA. (S)-3-Hydroxytetradecanoyl-CoA <=> trans-Tetradec-2-enoyl-CoA + H2O (R04740, EC 4.2.1.17). Catalysed by enoyl-CoA hydratase: ECHS1; enoyl-CoA hydratase / 3-hydroxyacyl-CoA dehydrogenase / 3,2-trans-enoyl-CoA isomerase: EHHADH; enoyl-CoA hydratase / long-chain 3-hydroxyacyl-CoA dehydrogenase: HADHA.
(7) (S)-3-Hydroxytetradecanoyl-CoA <=> 3-Oxotetradecanoyl-CoA. (S)-3-Hydroxytetradecanoyl-CoA + NAD+ <=> 3-Oxotetradecanoyl-CoA + NADH (R04739, EC 1.1.1.211, 1.1.1.35). Catalysed by 3-hydroxyacyl-CoA dehydrogenase: HADH; enoyl-CoA hydratase / 3-hydroxyacyl-CoA dehydrogenase / 3,2-trans-enoyl-CoA isomerase: EHHADH; enoyl-CoA hydratase / long-chain 3-hydroxyacyl-CoA dehydrogenase: HADHA.
(8) 3-Oxotetradecanoyl-CoA <=> Lauroyl-CoA + Acetyl-CoA. Lauroyl-CoA + Acetyl-CoA <=> CoA + 3-Oxotetradecanoyl-CoA (R03858, EC 2.3.1.16). Catalysed by acetyl-CoA acyltransferase 2: ACAA2; acetyl-CoA acyltransferase: HADHB; acetyl-CoA acyltransferase 1: ACAA1.
(9) Lauroyl-CoA <=> 2-trans-Dodecenoyl-CoA. Lauroyl-CoA + FAD <=> 2-trans-Dodecenoyl-CoA + FADH2 (R03857, EC 1.3.3.6, 1.3.8.7, 1.3.8.8). Catalysed by acyl-CoA oxidase: ACOX1, ACOX3; acyl-CoA dehydrogenase: ACADM; long-chain-acyl-CoA dehydrogenase: ACADL.
(10) 2-trans-Dodecenoyl-CoA <=> (S)-3-Hydroxydodecanoyl-CoA. (S)-3-Hydroxydodecanoyl-CoA <=> 2-trans-Dodecenoyl-CoA + H2O (R04170, EC 4.2.1.17). Catalysed by enoyl-CoA hydratase: ECHS1; enoyl-CoA hydratase / 3-hydroxyacyl-CoA dehydrogenase / 3,2-trans-enoyl-CoA isomerase: EHHADH; enoyl-CoA hydratase / long-chain 3-hydroxyacyl-CoA dehydrogenase: HADHA.
(11) (S)-3-Hydroxydodecanoyl-CoA <=> 3-Oxododecanoyl-CoA. (S)-3-Hydroxydodecanoyl-CoA + NAD+ <=> 3-Oxododecanoyl-CoA + NADH + H+ (R04741, EC 1.1.1.211, 1.1.1.35). Catalysed by 3-hydroxyacyl-CoA dehydrogenase: HADH; enoyl-CoA hydratase / 3-hydroxyacyl-CoA dehydrogenase / 3,2-trans-enoyl-CoA isomerase: EHHADH; enoyl-CoA hydratase / long-chain 3-hydroxyacyl-CoA dehydrogenase: HADHA.
(12) 3-Oxododecanoyl-CoA <=> Decanoyl-CoA + Acetyl-CoA. Decanoyl-CoA + Acetyl-CoA <=> CoA + 3-Oxododecanoyl-CoA (R04742, EC 2.3.1.16). Catalysed by acetyl-CoA acyltransferase 2: ACAA2; acetyl-CoA acyltransferase: HADHB; acetyl-CoA acyltransferase 1: ACAA1.
(13) Decanoyl-CoA <=> trans-Dec-2-enoyl-CoA. Decanoyl-CoA + FAD <=> trans-Dec-2-enoyl-CoA + FADH2 (R04754, EC 1.3.3.6, 1.3.8.7, 1.3.8.8). Catalysed by acyl-CoA oxidase: ACOX1, ACOX3; acyl-CoA dehydrogenase: ACADM; long-chain-acyl-CoA dehydrogenase: ACADL.
(14) trans-Dec-2-enoyl-CoA <=> (S)-Hydroxydecanoyl-CoA. (S)-Hydroxydecanoyl-CoA <=> trans-Dec-2-enoyl-CoA + H2O (R04744, EC 4.2.1.17). Catalysed by enoyl-CoA hydratase: ECHS1; enoyl-CoA hydratase / 3-hydroxyacyl-CoA dehydrogenase / 3,2-trans-enoyl-CoA isomerase: EHHADH; enoyl-CoA hydratase / long-chain 3-hydroxyacyl-CoA dehydrogenase: HADHA.
(15) (S)-Hydroxydecanoyl-CoA <=> 3-Oxodecanoyl-CoA. (S)-Hydroxydecanoyl-CoA + NAD+ <=> 3-Oxodecanoyl-CoA + NADH + H+ (R04743, EC 1.1.1.211, 1.1.1.35). Catalysed by 3-hydroxyacyl-CoA dehydrogenase: HADH; enoyl-CoA hydratase / 3-hydroxyacyl-CoA dehydrogenase / 3,2-trans-enoyl-CoA isomerase: EHHADH; enoyl-CoA hydratase / long-chain 3-hydroxyacyl-CoA dehydrogenase: HADHA.
(16) 3-Oxodecanoyl-CoA <=> Octanoyl-CoA + Acetyl-CoA. Octanoyl-CoA + Acetyl-CoA <=> CoA + 3-Oxodecanoyl-CoA (R03778, EC 2.3.1.16). Catalysed by acetyl-CoA acyltransferase 2: ACAA2; acetyl-CoA acyltransferase: HADHB; acetyl-CoA acyltransferase 1: ACAA1.
(17) Octanoyl-CoA <=> trans-Oct-2-enoyl-CoA. Octanoyl-CoA + FAD <=> trans-Oct-2-enoyl-CoA + FADH2 (R03777, EC 1.3.3.6, 1.3.8.7, 1.3.8.8). Catalysed by acyl-CoA oxidase: ACOX1, ACOX3; acyl-CoA dehydrogenase: ACADM; long-chain-acyl-CoA dehydrogenase: ACADL.
(18) trans-Oct-2-enoyl-CoA <=> (S)-3-Hydroxyoctanoyl-CoA. (S)-3-Hydroxyoctanoyl-CoA <=> trans-Oct-2-enoyl-CoA + H2O (R04746, EC 4.2.1.17). Catalysed by enoyl-CoA hydratase: ECHS1; enoyl-CoA hydratase / 3-hydroxyacyl-CoA dehydrogenase / 3,2-trans-enoyl-CoA isomerase: EHHADH; enoyl-CoA hydratase / long-chain 3-hydroxyacyl-CoA dehydrogenase: HADHA.
(19) (S)-3-Hydroxyoctanoyl-CoA <=> 3-Oxooctanoyl-CoA. (S)-3-Hydroxyoctanoyl-CoA + NAD+ <=> 3-Oxooctanoyl-CoA + NADH + H+ (R04745, EC 1.1.1.211, 1.1.1.35). Catalysed by 3-hydroxyacyl-CoA dehydrogenase: HADH; enoyl-CoA hydratase / 3-hydroxyacyl-CoA dehydrogenase / 3,2-trans-enoyl-CoA isomerase: EHHADH; enoyl-CoA hydratase / long-chain 3-hydroxyacyl-CoA dehydrogenase: HADHA.
(20) 3-Oxooctanoyl-CoA <=> Hexanoyl-CoA + Acetyl-CoA. Hexanoyl-CoA + Acetyl-CoA <=> CoA + 3-Oxooctanoyl-CoA (R04747, EC 2.3.1.16). Catalysed by acetyl-CoA acyltransferase 2: ACAA2; acetyl-CoA acyltransferase: HADHB; acetyl-CoA acyltransferase 1: ACAA1.
(21) Hexanoyl-CoA <=> trans-Hex-2-enoyl-CoA. Hexanoyl-CoA + FAD <=> trans-Hex-2-enoyl-CoA + FADH2 (R04751, EC 1.3.3.6, 1.3.8.1, 1.3.8.5, 1.3.8.7, 1.3.8.8). Catalysed by acyl-CoA oxidase: ACOX1, ACOX3; butyryl-CoA dehydrogenase: ACADS (141142869); acyl-CoA dehydrogenase: ACADM; long-chain-acyl-CoA dehydrogenase: ACADL; short-chain 2-methylacyl-CoA dehydrogenase: ACADSB (141105660).
(22) trans-Hex-2-enoyl-CoA <=> (S)-Hydroxyhexanoyl-CoA. (S)-Hydroxyhexanoyl-CoA <=> trans-Hex-2-enoyl-CoA + H2O (R04749, EC 4.2.1.17). Catalysed by enoyl-CoA hydratase: ECHS1; enoyl-CoA hydratase / 3-hydroxyacyl-CoA dehydrogenase / 3,2-trans-enoyl-CoA isomerase: EHHADH; enoyl-CoA hydratase / long-chain 3-hydroxyacyl-CoA dehydrogenase: HADHA.
(23) (S)-Hydroxyhexanoyl-CoA <=> 3-Oxohexanoyl-CoA. (S)-Hydroxyhexanoyl-CoA + NAD+ <=> 3-Oxohexanoyl-CoA + NADH + H+ (R04748, EC 1.1.1.211, 1.1.1.35). Catalysed by 3-hydroxyacyl-CoA dehydrogenase: HADH; enoyl-CoA hydratase / 3-hydroxyacyl-CoA dehydrogenase / 3,2-trans-enoyl-CoA isomerase: EHHADH; enoyl-CoA hydratase / long-chain 3-hydroxyacyl-CoA dehydrogenase: HADHA.
(24) 3-Oxohexanoyl-CoA <=> Butanoyl-CoA + Acetyl-CoA. Acetyl-CoA + Butanoyl-CoA <=> CoA + 3-Oxohexanoyl-CoA (R01177, EC 2.3.1.16, 2.3.1.9). Catalysed by acetyl-CoA C-acetyltransferase: ACAT1 (141127237), ACAT2 (141140546); acetyl-CoA acyltransferase 2: ACAA2; acetyl-CoA acyltransferase: HADHB; acetyl-CoA acyltransferase 1: ACAA1.
(25) Butanoyl-CoA <=> Crotonoyl-CoA. Butanoyl-CoA + FAD <=> FADH2 + Crotonoyl-CoA (R01175, EC 1.3.3.6, 1.3.8.1, 1.3.8.7). Catalysed by acyl-CoA oxidase: ACOX1, ACOX3; butyryl-CoA dehydrogenase: ACADS; acyl-CoA dehydrogenase: ACADM; short-chain 2-methylacyl-CoA dehydrogenase: ACADSB.
(26) Crotonoyl-CoA <=> (S)-3-Hydroxybutanoyl-CoA. (S)-3-Hydroxybutanoyl-CoA <=> Crotonoyl-CoA + H2O (R03026, EC 4.2.1.17). Catalysed by enoyl-CoA hydratase: ECHS1; enoyl-CoA hydratase / 3-hydroxyacyl-CoA dehydrogenase / 3,2-trans-enoyl-CoA isomerase: EHHADH; enoyl-CoA hydratase / long-chain 3-hydroxyacyl-CoA dehydrogenase: HADHA.
(27) (S)-3-Hydroxybutanoyl-CoA <=> Acetoacetyl-CoA. (S)-3-Hydroxybutanoyl-CoA + NAD+ <=> Acetoacetyl-CoA + NADH + H+ (R01975, EC 1.1.1.35). Catalysed by 3-hydroxyacyl-CoA dehydrogenase: HADH; enoyl-CoA hydratase / 3-hydroxyacyl-CoA dehydrogenase / 3,2-trans-enoyl-CoA isomerase: EHHADH.
(28) Acetoacetyl-CoA <=> Acetyl-CoA. 2 Acetyl-CoA <=> CoA + Acetoacetyl-CoA (R00238, EC 2.3.1.16, 2.3.1.9). Catalysed by acetyl-CoA C-acetyltransferase: ACAT1, ACAT2; acetyl-CoA acyltransferase 2: ACAA2; acetyl-CoA acyltransferase: HADHB; acetyl-CoA acyltransferase 1: ACAA1.

Fatty acid elongation in mitochondria (module M00085, complete in this genome)
(1) Acyl-CoA + Acetyl-CoA => 3-Oxoacyl-CoA. Acyl-CoA + Acetyl-CoA <=> CoA + 3-Oxoacyl-CoA (R00391, EC 2.3.1.16). Catalysed by acetyl-CoA acyltransferase 2: ACAA2; acetyl-CoA acyltransferase: HADHB.
(2) 3-Oxoacyl-CoA => (3S)-3-Hydroxyacyl-CoA. (3S)-3-Hydroxyacyl-CoA + NAD+ <=> 3-Oxoacyl-CoA + NADH + H+ (R01778, EC 1.1.1.211, 1.1.1.35). Catalysed by 3-hydroxyacyl-CoA dehydrogenase: HADH; enoyl-CoA hydratase / long-chain 3-hydroxyacyl-CoA dehydrogenase: HADHA.
(3) (3S)-3-Hydroxyacyl-CoA => trans-2,3-Dehydroacyl-CoA. (3S)-3-Hydroxyacyl-CoA <=> trans-2,3-Dehydroacyl-CoA + H2O (R02685, EC 4.2.1.17). Catalysed by enoyl-CoA hydratase: ECHS1; enoyl-CoA hydratase / long-chain 3-hydroxyacyl-CoA dehydrogenase: HADHA.
(4) trans-2,3-Dehydroacyl-CoA => Acyl-CoA. Acyl-CoA + NADP+ <=> trans-2,3-Dehydroacyl-CoA + NADPH + H+ (R07162, EC 1.3.1.38). Catalysed by mitochondrial enoyl-[acyl-carrier protein] reductase / trans-2-enoyl-CoA reductase: MECR, 141140271.
(5) From the substrate of step 1: Butanoyl-CoA + Acetyl-CoA <=> 3-Oxohexanoyl-CoA. Reaction R01177 (ACAT1, ACAT2, ACAA2, HADHB, ACAA1), as in step 24 of module M00087.
(6) 3-Oxohexanoyl-CoA <=> (S)-Hydroxyhexanoyl-CoA. Reaction R04748 (HADH, EHHADH, HADHA), as in step 23 of module M00087.
(7) (S)-Hydroxyhexanoyl-CoA <=> trans-Hex-2-enoyl-CoA. Reaction R04749 (ECHS1, EHHADH, HADHA), as in step 22 of module M00087.
(8) trans-Hex-2-enoyl-CoA <=> Hexanoyl-CoA. trans-Hex-2-enoyl-CoA + NADPH + H+ <=> Hexanoyl-CoA + NADP+ (R06985, EC 1.3.1.38). Catalysed by mitochondrial enoyl-[acyl-carrier protein] reductase / trans-2-enoyl-CoA reductase: MECR, 141140271.
(9) Hexanoyl-CoA + Acetyl-CoA <=> 3-Oxooctanoyl-CoA. Reaction R04747 (ACAA2, HADHB, ACAA1), as in step 20 of module M00087.
(10) 3-Oxooctanoyl-CoA <=> (S)-3-Hydroxyoctanoyl-CoA. Reaction R04745 (HADH, EHHADH, HADHA), as in step 19 of module M00087.
(11) (S)-3-Hydroxyoctanoyl-CoA <=> trans-Oct-2-enoyl-CoA. Reaction R04746 (ECHS1, EHHADH, HADHA), as in step 18 of module M00087.
(12) trans-Oct-2-enoyl-CoA <=> Octanoyl-CoA. Octanoyl-CoA + NADP+ <=> trans-Oct-2-enoyl-CoA + NADPH + H+ (R03776, EC 1.3.1.38). Catalysed by mitochondrial enoyl-[acyl-carrier protein] reductase / trans-2-enoyl-CoA reductase: MECR, 141140271.
(13) Octanoyl-CoA + Acetyl-CoA <=> 3-Oxodecanoyl-CoA. Reaction R03778 (ACAA2, HADHB, ACAA1), as in step 16 of module M00087.
(14) 3-Oxodecanoyl-CoA <=> (S)-Hydroxydecanoyl-CoA. Reaction R04743 (HADH, EHHADH, HADHA), as in step 15 of module M00087.
(15) (S)-Hydroxydecanoyl-CoA <=> trans-Dec-2-enoyl-CoA. Reaction R04744 (ECHS1, EHHADH, HADHA), as in step 14 of module M00087.
(16) trans-Dec-2-enoyl-CoA <=> Decanoyl-CoA. Decanoyl-CoA + NADP+ <=> trans-Dec-2-enoyl-CoA + NADPH + H+ (R04753, EC 1.3.1.38). Catalysed by mitochondrial enoyl-[acyl-carrier protein] reductase / trans-2-enoyl-CoA reductase: MECR, 141140271.
(17) Decanoyl-CoA + Acetyl-CoA <=> 3-Oxododecanoyl-CoA. Reaction R04742 (ACAA2, HADHB, ACAA1), as in step 12 of module M00087.
(18) 3-Oxododecanoyl-CoA <=> (S)-3-Hydroxydodecanoyl-CoA. Reaction R04741 (HADH, EHHADH, HADHA), as in step 11 of module M00087.
(19) (S)-3-Hydroxydodecanoyl-CoA <=> 2-trans-Dodecenoyl-CoA. Reaction R04170 (ECHS1, EHHADH, HADHA), as in step 10 of module M00087.
(20) 2-trans-Dodecenoyl-CoA <=> Lauroyl-CoA. Lauroyl-CoA + NADP+ <=> 2-trans-Dodecenoyl-CoA + NADPH + H+ (R03856, EC 1.3.1.38). Catalysed by mitochondrial enoyl-[acyl-carrier protein] reductase / trans-2-enoyl-CoA reductase: MECR, 141140271.
(21) Lauroyl-CoA + Acetyl-CoA <=> 3-Oxotetradecanoyl-CoA. Reaction R03858 (ACAA2, HADHB, ACAA1), as in step 8 of module M00087.
(22) 3-Oxotetradecanoyl-CoA <=> (S)-3-Hydroxytetradecanoyl-CoA. Reaction R04739 (HADH, EHHADH, HADHA), as in step 7 of module M00087.
(23) (S)-3-Hydroxytetradecanoyl-CoA <=> trans-Tetradec-2-enoyl-CoA. Reaction R04740 (ECHS1, EHHADH, HADHA), as in step 6 of module M00087.
(24) trans-Tetradec-2-enoyl-CoA <=> Tetradecanoyl-CoA. Tetradecanoyl-CoA + NADP+ <=> trans-Tetradec-2-enoyl-CoA + NADPH + H+ (R03989, EC 1.3.1.38). Catalysed by mitochondrial enoyl-[acyl-carrier protein] reductase / trans-2-enoyl-CoA reductase: MECR, 141140271.
(25) Tetradecanoyl-CoA + Acetyl-CoA <=> 3-Oxopalmitoyl-CoA. Reaction R03991 (ACAA2, HADHB, ACAA1), as in step 4 of module M00087.
(26) 3-Oxopalmitoyl-CoA <=> (S)-3-Hydroxyhexadecanoyl-CoA. Reaction R04737 (HADH, EHHADH, HADHA), as in step 3 of module M00087.
(27) (S)-3-Hydroxyhexadecanoyl-CoA <=> trans-Hexadec-2-enoyl-CoA. Reaction R04738 (ECHS1, EHHADH, HADHA), as in step 2 of module M00087.
(28) trans-Hexadec-2-enoyl-CoA <=> Palmitoyl-CoA. Palmitoyl-CoA + NADP+ <=> trans-Hexadec-2-enoyl-CoA + NADPH + H+ (R01278, EC 1.3.1.38). Catalysed by mitochondrial enoyl-[acyl-carrier protein] reductase / trans-2-enoyl-CoA reductase: MECR, 141140271.

N-glycan precursor biosynthesis (module M00055, complete in this genome)
(1) Dolichyl phosphate <=> N-Acetyl-D-glucosaminyldiphosphodolichol. UDP-N-acetyl-alpha-D-glucosamine + Dolichyl phosphate <=> UMP + N-Acetyl-D-glucosaminyldiphosphodolichol (R05969, EC 2.7.8.15). Catalysed by UDP-N-acetylglucosamine--dolichyl-phosphate N-acetylglucosaminephosphotransferase: DPAGT1 (141110850).
(2) N-Acetyl-D-glucosaminyldiphosphodolichol <=> N,N'-Chitobiosyldiphosphodolichol. UDP-N-acetyl-D-glucosamine + N-Acetyl-D-glucosaminyldiphosphodolichol <=> UDP + N,N'-Chitobiosyldiphosphodolichol (R05970, EC 2.4.1.141). Catalysed by beta-1,4-N-acetylglucosaminyltransferase: 141108105, 141108107; beta-1,4-N-acetylglucosaminyltransferase: ALG14 (141103460).
(3) N,N'-Chitobiosyldiphosphodolichol <=> (GlcNAc)2 (Man)1 (PP-Dol)1. GDP-D-mannose + N,N'-Chitobiosyldiphosphodolichol <=> GDP + G00003 (R05972, EC 2.4.1.142). Catalysed by beta-1,4-mannosyltransferase: ALG1 (141146618).
(4) (GlcNAc)2 (Man)1 (PP-Dol)1 <=> (GlcNAc)2 (Man)2 (PP-Dol)1. GDP-D-mannose + G00003 <=> GDP + G00004 (R05973, EC 2.4.1.132). Catalysed by alpha-1,3/alpha-1,6-mannosyltransferase: ALG2 (141144707).
(5) (GlcNAc)2 (Man)2 (PP-Dol)1 <=> (GlcNAc)2 (Man)3 (PP-Dol)1. GDP-D-mannose + G00004 <=> GDP + G00005 (R06238, EC 2.4.1.257). Catalysed by alpha-1,3/alpha-1,6-mannosyltransferase: ALG2.
(6) (GlcNAc)2 (Man)3 (PP-Dol)1 <=> (GlcNAc)2 (Man)4 (PP-Dol)1. G00005 + GDP-D-mannose <=> G10526 + GDP (R06127, EC 2.4.1.131). Catalysed by alpha-1,2-mannosyltransferase: ALG11 (141127075).
(7) (GlcNAc)2 (Man)4 (PP-Dol)1 <=> (GlcNAc)2 (Man)5 (PP-Dol)1. G10526 + GDP-D-mannose <=> G00006 + GDP (R06128, EC 2.4.1.131). Catalysed by alpha-1,2-mannosyltransferase: ALG11.
(8) (GlcNAc)2 (Man)5 (PP-Dol)1 <=> (GlcNAc)2 (Man)6 (PP-Dol)1. Dolichyl phosphate D-mannose + G00006 <=> Dolichyl phosphate + G10595 (R06258, EC 2.4.1.258). Catalysed by alpha-1,3-mannosyltransferase: ALG3 (141139948).
(9) (GlcNAc)2 (Man)6 (PP-Dol)1 <=> (GlcNAc)2 (Man)7 (PP-Dol)1. Dolichyl phosphate D-mannose + G10595 <=> Dolichyl phosphate + G10596 (R06259, EC 2.4.1.259). Catalysed by alpha-1,2-mannosyltransferase: ALG9 (141110799).
(10) (GlcNAc)2 (Man)7 (PP-Dol)1 <=> (GlcNAc)2 (Man)8 (PP-Dol)1. Dolichyl phosphate D-mannose + G10596 <=> Dolichyl phosphate + G10597 (R06260, EC 2.4.1.260). Catalysed by alpha-1,6-mannosyltransferase: ALG12 (141131910).
(11) (GlcNAc)2 (Man)8 (PP-Dol)1 <=> (GlcNAc)2 (Man)9 (PP-Dol)1. Dolichyl phosphate D-mannose + G10597 <=> Dolichyl phosphate + G00007 (R06261, EC 2.4.1.261). Catalysed by alpha-1,2-mannosyltransferase: ALG9.
(12) From the substrate of step 1: Dolichyl phosphate <=> Dolichyl beta-D-glucosyl phosphate. UDP-glucose + Dolichyl phosphate <=> UDP + Dolichyl beta-D-glucosyl phosphate (R01005, EC 2.4.1.117). Catalysed by dolichyl-phosphate beta-glucosyltransferase: ALG5 (141127105).
(13) Dolichyl beta-D-glucosyl phosphate + (GlcNAc)2 (Man)9 (PP-Dol)1 <=> (Glc)1 (GlcNAc)2 (Man)9 (PP-Dol)1. Dolichyl D-glucosyl phosphate + G00007 <=> Dolichyl phosphate + G10598 (R06262, EC 2.4.1.267). Catalysed by alpha-1,3-glucosyltransferase: ALG6 (141103818).
(14) (Glc)1 (GlcNAc)2 (Man)9 (PP-Dol)1 <=> (Glc)2 (GlcNAc)2 (Man)9 (PP-Dol)1. Dolichyl D-glucosyl phosphate + G10598 <=> Dolichyl phosphate + G10599 (R06263, EC 2.4.1.265). Catalysed by alpha-1,3-glucosyltransferase: ALG8 (141126825).
(15) (Glc)2 (GlcNAc)2 (Man)9 (PP-Dol)1 <=> (Glc)3 (GlcNAc)2 (Man)9 (PP-Dol)1. Dolichyl D-glucosyl phosphate + G10599 <=> Dolichyl phosphate + G00008 (R06264, EC 2.4.1.256). Catalysed by alpha-1,2-glucosyltransferase: ALG10 (141131897).

Pentose phosphate pathway (Pentose phosphate cycle) (module M00004, complete in this genome)
(1) beta-D-Glucose 6-phosphate <=> D-Glucono-1,5-lactone 6-phosphate. beta-D-Glucose 6-phosphate + NADP+ <=> D-Glucono-1,5-lactone 6-phosphate + NADPH + H+ (R02736, EC 1.1.1.363, 1.1.1.49). Catalysed by glucose-6-phosphate 1-dehydrogenase: G6PD (141108619); hexose-6-phosphate dehydrogenase: H6PD (141111058). Alternatively: beta-D-Glucose 6-phosphate + NAD+ <=> D-Glucono-1,5-lactone 6-phosphate + NADH + H+ (R10907, EC 1.1.1.363). Catalysed by glucose-6-phosphate 1-dehydrogenase: G6PD.
(2) D-Glucono-1,5-lactone 6-phosphate <=> 6-Phospho-D-gluconate. D-Glucono-1,5-lactone 6-phosphate + H2O <=> 6-Phospho-D-gluconate (R02035, EC 3.1.1.31). Catalysed by 6-phosphogluconolactonase: PGLS (141133243); hexose-6-phosphate dehydrogenase: H6PD.
(3) 6-Phospho-D-gluconate <=> D-Ribulose 5-phosphate. 6-Phospho-D-gluconate + NADP+ <=> D-Ribulose 5-phosphate + CO2 + NADPH + H+ (R01528, EC 1.1.1.44). Catalysed by 6-phosphogluconate dehydrogenase: PGD (141111345). Alternatively: 6-Phospho-D-gluconate + NAD+ <=> D-Ribulose 5-phosphate + CO2 + NADH + H+ (R10221, EC 1.1.1.343). Catalysed by 6-phosphogluconate dehydrogenase: PGD.
(4) D-Ribulose 5-phosphate <=> D-Xylulose 5-phosphate (R01529, EC 5.1.3.1). Catalysed by ribulose-phosphate 3-epimerase: RPE (141146846).
(5) From the product of step 3: D-Ribulose 5-phosphate <=> D-Ribose 5-phosphate. D-Ribose 5-phosphate <=> D-Ribulose 5-phosphate (R01056, EC 5.3.1.6). Catalysed by ribose 5-phosphate isomerase A: RPIA (141119546).
(6) D-Ribose 5-phosphate + D-Xylulose 5-phosphate <=> Sedoheptulose 7-phosphate + D-Glyceraldehyde 3-phosphate. Sedoheptulose 7-phosphate + D-Glyceraldehyde 3-phosphate <=> D-Ribose 5-phosphate + D-Xylulose 5-phosphate (R01641, EC 2.2.1.1). Catalysed by transketolase: TKT (141103088), 141108561.
(7) Sedoheptulose 7-phosphate + D-Glyceraldehyde 3-phosphate <=> D-Erythrose 4-phosphate + D-Fructose 6-phosphate (R08575, EC 2.2.1.2). Catalysed by transaldolase: TALDO1 (141112285).
(8) D-Erythrose 4-phosphate + D-Xylulose 5-phosphate <=> D-Fructose 6-phosphate + D-Glyceraldehyde 3-phosphate. D-Fructose 6-phosphate + D-Glyceraldehyde 3-phosphate <=> D-Erythrose 4-phosphate + D-Xylulose 5-phosphate (R01067, EC 2.2.1.1). Catalysed by transketolase: TKT, 141108561.
(9) D-Fructose 6-phosphate <=> alpha-D-Glucose 6-phosphate. alpha-D-Glucose 6-phosphate <=> D-Fructose 6-phosphate (R13199, EC 5.3.1.9). Catalysed by glucose-6-phosphate isomerase: GPI (141112733).
(10) alpha-D-Glucose 6-phosphate <=> beta-D-Glucose 6-phosphate (R02739, EC 5.3.1.9). Catalysed by glucose-6-phosphate isomerase: GPI.

De novo purine biosynthesis, PRPP + glutamine => IMP (module M00048, complete in this genome)
(1) 5-Phospho-alpha-D-ribose 1-diphosphate + L-Glutamine <=> 5-Phosphoribosylamine. 5-Phosphoribosylamine + Diphosphate + L-Glutamate <=> L-Glutamine + 5-Phospho-alpha-D-ribose 1-diphosphate + H2O (R01072, EC 2.4.2.14). Catalysed by amidophosphoribosyltransferase: PPAT (141114572).
(2) 5-Phosphoribosylamine <=> 5'-Phosphoribosylglycinamide. ATP + 5-Phosphoribosylamine + Glycine <=> ADP + Orthophosphate + 5'-Phosphoribosylglycinamide (R04144, EC 6.3.4.13). Catalysed by phosphoribosylamine--glycine ligase / phosphoribosylglycinamide formyltransferase / phosphoribosylformylglycinamidine cyclo-ligase: 141127719, GART (141129248).
(3) 5'-Phosphoribosylglycinamide <=> 5'-Phosphoribosyl-N-formylglycinamide. 10-Formyltetrahydrofolate + 5'-Phosphoribosylglycinamide <=> Tetrahydrofolate + 5'-Phosphoribosyl-N-formylglycinamide (R04325, EC 2.1.2.2). Catalysed by phosphoribosylamine--glycine ligase / phosphoribosylglycinamide formyltransferase / phosphoribosylformylglycinamidine cyclo-ligase: 141127719, GART.
(4) 5'-Phosphoribosyl-N-formylglycinamide <=> 2-(Formamido)-N1-(5'-phosphoribosyl)acetamidine. ATP + 5'-Phosphoribosyl-N-formylglycinamide + L-Glutamine + H2O <=> ADP + Orthophosphate + 2-(Formamido)-N1-(5'-phosphoribosyl)acetamidine + L-Glutamate (R04463, EC 6.3.5.3). Catalysed by phosphoribosylformylglycinamidine synthase: PFAS (141148191).
